One subsystem of ModelinRefCondition_34hpp_c (bgoli/cbmpy-dev), a genome-scale metabolic model of an organism or community that the file does not name: 34 reactions.
The model file names no subsystems; reactions are grouped by the subsystem or pathway that their identifiers have in BiGG, VMH, KEGG or MetaCyc, so a group may be only a fragment of its pathway.

reaction | equation | compartment | EC | gene rule | PMID
L-hydroxyproline reductase (NADP) | 2 H+ + NADPH + L-1-Pyrroline-3-hydroxy-5-carboxylate ⇌ NADP+ + trans-4-Hydroxy-L-proline | cytosol | 1.5.1.12, 1.5.1.2 | - | -
L-hydroxyproline reductase (NAD) | 2 H+ + NADH + L-1-Pyrroline-3-hydroxy-5-carboxylate ⇌ NAD+ + trans-4-Hydroxy-L-proline | cytosol | 1.5.1.12, 1.5.1.2 | - | -
L-Proline,2-oxoglutarate:oxygen oxidoreductase (4-hydroxylating) (ER) | O2 + L-Proline + 2-Oxoglutarate ⇌ Succinate + CO2 + trans-4-Hydroxy-L-proline | cytosol | 1.14.11, 1.14.11.2 | - | -
Carbamate kinase | ATP + CO2 + Ammonium → ADP + 2 H+ + Carbamoyl phosphate | cytosol | - | - | -
ornithine carbamoyltransferase | Carbamoyl phosphate + Ornithine ⇌ H+ + Phosphate + L-Citrulline | cytosol | 2.1.3.3 | - | -
argininosuccinate synthase | ATP + L-Aspartate + L-Citrulline → H+ + Diphosphate + AMP + N(omega)-(L-Arginino)succinate | cytosol | 6.3.4.5 | - | -
argininosuccinate lyase | N(omega)-(L-Arginino)succinate ⇌ Fumarate + L-Arginine | cytosol | 4.3.2.1 | - | -
arginine decarboxylase | H+ + L-Arginine → CO2 + Agmatine | cytosol | 4.1.1.19 | - | -
agmatinase | H2O + Agmatine → Putrescine + Urea | cytosol | 3.5.3.11 | - | -
spermidine synthase | Putrescine + S-Adenosylmethioninamine → H+ + 5-Methylthioadenosine + Spermidine | cytosol | 2.5.1.16 | - | -
5'-methylthioadenosine phosphorylase | Phosphate + 5-Methylthioadenosine → Adenine + 5-Methylthio-5-deoxy-D-ribose 1-phosphate | cytosol | 2.4.2.28 | - | -
5-methylthioribose-1-phosphate isomerase | 5-Methylthio-5-deoxy-D-ribose 1-phosphate → 5-Methylthio-5-deoxy-D-ribulose 1-phosphate | cytosol | 5.3.1.23 | - | -
amidase | H2O + 4-Guanidinobutanamide → Ammonium + 4-Guanidinobutanoate | cytosol | 3.5.1.4 | - | -
4 Guanidinobutanoate | 4-Guanidinobutanal + NAD+ + H2O ⇌ 4-Guanidinobutanoate + NADH + H+ | cytosol | 1.2.1.54 | - | -
4-Guanidinobutanoate amidinohydrolase | 4-Guanidinobutanoate + H2O → 4-Aminobutanoate + Urea | cytosol | 3.5.3.7 | - | -
4-aminobutyrate transaminase | 4-Aminobutanoate + 2-Oxoglutarate → L-Glutamate + Succinic semialdehyde | cytosol | 2.6.1.19 | - | -
N-acetylglutamate synthase | Acetyl-CoA + L-Glutamate → H+ + N-Acetyl-L-glutamate + CoA | cytosol | 2.3.1.1 | - | -
acetylglutamate kinase | ATP + N-Acetyl-L-glutamate → ADP + N-Acetyl-L-glutamyl 5-phosphate | cytosol | 2.7.2.8 | - | -
N-acetyl-g-glutamyl-phosphate reductase | NADP+ + Phosphate + N-Acetyl-L-glutamate 5-semialdehyde ⇌ H+ + NADPH + N-Acetyl-L-glutamyl 5-phosphate | cytosol | 1.2.1.38 | - | -
acetylornithine transaminase | N2-Acetyl-L-ornithine + 2-Oxoglutarate ⇌ L-Glutamate + N-Acetyl-L-glutamate 5-semialdehyde | cytosol | 2.6.1.11 | - | -
glutamate 5-kinase | ATP + L-Glutamate → ADP + L-Glutamate 5-phosphate | cytosol | 2.7.2.11 | - | -
glutamate-5-semialdehyde dehydrogenase | H+ + NADPH + L-Glutamate 5-phosphate → NADP+ + Phosphate + L-Glutamate 5-semialdehyde | cytosol | 1.2.1.41 | - | -
L-glutamate 5-semialdehyde dehydratase (spontaneous) | L-Glutamate 5-semialdehyde → H+ + H2O + 1-Pyrroline-5-carboxylate | cytosol | - | - | -
pyrroline-5-carboxylate reductase(nadph) | 2 H+ + NADPH + 1-Pyrroline-5-carboxylate → NADP+ + L-Proline | cytosol | 1.5.1.2 | - | -
Proline dehydrogenase | FAD [cytosol] + L-Proline [cytosol] → H+ [cytosol] + FADH2 [extracellular space] + 1-Pyrroline-5-carboxylate [cytosol] | several | 1.5.-.-, 1.5.99.8 | - | -
1-pyrroline-5-carboxylate dehydrogenase | NAD+ + 2 H2O + 1-Pyrroline-5-carboxylate → H+ + NADH + L-Glutamate | cytosol | 1.2.1.88, 1.5.1.12 | - | -
pyrroline-5-carboxylate reductase(nadh) | 2 H+ + NADH + 1-Pyrroline-5-carboxylate → NAD+ + L-Proline | cytosol | 1.5.1.2, 1.5.99.8 | - | -
N4-Acetylaminobutanal_NAD+ oxidoreductase | NAD+ + H2O + N4-Acetylaminobutanal → 2 H+ + NADH + 4-Acetamidobutanoate | cytosol | 1.2.1.3 | - | -
ornithine transaminase | 2-Oxoglutarate + Ornithine → L-Glutamate + L-Glutamate 5-semialdehyde | cytosol | 2.6.1.13 | - | -
Aminobutyraldehyde dehydrogenase | NAD+ + H2O + 4-Aminobutanal → 2 H+ + NADH + 4-Aminobutanoate | cytosol | 1.2.1.-, 1.2.1.19, 1.2.1.3 | - | -
adenosylmethionine decarboxylase | H+ + S-Adenosyl-L-methionine → CO2 + S-Adenosylmethioninamine | cytosol | 4.1.1.50 | - | -
carbamoyl-phosphate synthase (glutamine-hydrolysing) | 2 ATP + H2O + Bicarbonate + L-Glutamine → 2 ADP + 2 H+ + Phosphate + L-Glutamate + Carbamoyl phosphate | cytosol | 6.3.5.5 | - | -
L-1-pyrroline-3-hydroxy-5-carboxylate dehydrogenase | NAD+ + 2 H2O + L-1-Pyrroline-3-hydroxy-5-carboxylate → H+ + NADH + L-erythro-4-Hydroxyglutamate | cytosol | 1.2.1.88, 1.5.1, 1.5.1.12 | - | -
L-erythro-4-Hydroxyglutamate_2-oxoglutarate aminotransferase | 2-Oxoglutarate + L-erythro-4-Hydroxyglutamate → L-Glutamate + 4-Hydroxy-2-oxoglutarate | cytosol | 2.6.1.23 | - | -

Subsystem: Arginine and proline metabolism